Redox Metabolism in an organism or community that the file does not name
Subsystem of A3R06 (sirno/niche_expansion_data), a genome-scale metabolic model of an organism or community that the file does not name. It holds 3 reactions and 3 genes.
The model file names no subsystems; reactions are grouped by the subsystem or pathway that their identifiers have in BiGG, VMH, KEGG or MetaCyc, so a group may be only a fragment of its pathway.

1. NO
   Nitric oxide + Superoxide anion => Nitrate  (cytosol)

2. Peroxidase (multiple substrates) (PRDX), EC 1.11.1.7
   Hydrogen peroxide + Methanol => Formaldehyde + 2 H2O  (cytosol)
   Genes: SEED_fig_6666666_289160_peg_3926

3. Aldehyde dehydrogenase  formaldehyde  NAD (ALDD1), EC 1.2.1.46
   Formaldehyde + H2O + NAD+ => Formate + 2 H+ + NADH  (cytosol)
   Genes: SEED_fig_6666666_289160_peg_3167 or SEED_fig_6666666_289160_peg_499